One subsystem of Path2Models BMID000000142562, a genome-scale metabolic model of Mycoplasma genitalium M6282: 2 reactions and 2 genes.
The model assigns no subsystems; reactions are grouped by the KEGG pathway of their KEGG reaction, so a group may be only a fragment of its pathway. Arrows are two-way because the pipeline did not curate directions.

1. L-cysteine:[ThiI] sulfurtransferase, EC 2.8.1.7
   L-cysteine zwitterion + [Enzyme]-cysteine <-> L-alanine zwitterion + [Enzyme]-S-sulfanylcysteine  (intracellular)
   Genes: CM3_02115

2. R07461
   [Enzyme]-S-sulfanylcysteine + C15813 <-> C15814  (intracellular)
   Genes: CM3_02350

Subsystem: Thiamine metabolism